L-threonine degradation III (to methylglyoxal) in an organism or community that the file does not name
Subsystem of C_scindens_ATCC35704 (cumbof/muODE), a genome-scale metabolic model of an organism or community that the file does not name. It holds 5 reactions and 3 genes.

1. L-Threonine:NAD+ oxidoreductase, EC 1.1.1.103
   NAD + L-Threonine → H+ + NADH + L-2-Amino-acetoacetate  (cytosol)
   Genes: CP036170_1_190 or CP036170_1_482
   KEGG R01465; MetaNetX MNXR103402

2. Tyramine:oxygen oxidoreductase(deaminating)(flavin-containing), EC 1.4.3.4
   H2O + O2 + Tyramine → H2O2 + NH3 + 4-Hydroxyphenylacetaldehyde  (cytosol)
   Genes: CP036170_1_56
   KEGG R02382; MetaNetX MNXR104996

3. Aminoacetone:oxygen oxidoreductase(deaminating)(flavin-containing), EC 1.4.3.4
   H2O + O2 + Aminoacetone → H2O2 + NH3 + 2-Oxopropanal  (cytosol)
   Genes: CP036170_1_56
   KEGG R02529; MetaNetX MNXR95149

4. Phenethylamine:oxygen oxidoreductase (deaminating), EC 1.4.3.4
   H2O + O2 + Phenethylamine → H2O2 + NH3 + alpha-Tolualdehyde  (cytosol)
   Genes: CP036170_1_56
   KEGG R02613; MetaNetX MNXR102461

5. 4-(2-Aminoethyl)-1,2-benzenediol:oxygen oxidoreductase(deaminating)(flavin-containing), EC 1.4.3.4
   H2O + O2 + Dopamine → H2O2 + NH3 + Protocatechuatealdehyde  (cytosol)
   Genes: CP036170_1_56
   KEGG R04300; MetaNetX MNXR94989

Genes: CP036170_1_190, CP036170_1_482, CP036170_1_56